De Novo Triacylglycerol Biosynthesis TG(18:2(9Z,12Z)/20:3(8Z,11Z,14Z)/24:0) (SMP0090802, PW091822)

Organism: Rattus norvegicus
Category: Metabolic

Description:
A triglyceride (TG, triacylglycerol, TAG, or triacylglyceride) is an ester derived from glycerol and three fatty acids. Triglycerides are the main constituents of body fat in humans and other animals, as well as vegetable fat. They are also present in the blood to enable the bidirectional transference of adipose fat and blood glucose from the liver, and are a major component of human skin oils (Wikipedia). De novo biosynthesis of triglycerides is also known as the phosphatidic acid pathway, and it is mainly associated with the liver and adipose tissue. All membrane-localized enzymes are coloured dark green in the image. First, dihydroxyacetone phosphate (or glycerone phosphate) from glycolysis is used by the cytosolic enzyme glycerol-3-phosphate dehydrogenase [NAD(+)] to synthesize sn-glycerol 3-phosphate. Second, the mitochondrial outer membrane enzyme glycerol-3-phosphate acyltransferase esterifies an acyl-group to the sn-1 position of sn-glycerol 3-phosphate to form 1-acyl-sn-glycerol 3-phosphate (lysophosphatidic acid or LPA). The next three steps are localized to the endoplasmic reticulum membrane. The enzyme 1-acyl-sn-glycerol-3-phosphate acyltransferase converts LPA into phosphatidic acid (1,2-diacyl-sn-glycerol 3-phosphate) by esterifying an acyl-group to the sn-2 position of the glycerol backbone. Next, magnesium-dependent phosphatidate phosphatase catalyzes the conversion of phosphatidic acid into diacylglycerol. Last, the enzyme diacylglycerol O-acyltransferase synthesizes triacylglycerol from diacylglycerol and a fatty acyl-CoA.

Steps:
1. NADH + Dihydroxyacetone phosphate + Hydrogen Ion => NAD + Glycerol 3-phosphate; catalyst: Glycerol-3-phosphate dehydrogenase [NAD(+)], cytoplasmic (Gpd1l)
2. Linoleoyl-CoA + Glycerol 3-phosphate => Coenzyme A + LPA(18:2(9Z,12Z)/0:0); catalyst: Glycerol-3-phosphate acyltransferase 2, mitochondrial (Gpat2)
3. Transport: LPA(18:2(9Z,12Z)/0:0) [Mitochondrial Outer Membrane] => LPA(18:2(9Z,12Z)/0:0) [Endoplasmic Reticulum Membrane]
4. LPA(18:2(9Z,12Z)/0:0) + Dihomo-gamma-Linolenoyl-CoA => Coenzyme A + PA(18:2(9Z,12Z)/20:3(8Z,11Z,14Z)); catalyst: 1-acylglycerol-3-phosphate O-acyltransferase 1
5. Water + PA(18:2(9Z,12Z)/20:3(8Z,11Z,14Z)) => DG(18:2(9Z,12Z)/20:3(8Z,11Z,14Z)/0:0) + Phosphate; catalyst: Lipin 2
6. Tetracosanoyl-CoA + DG(18:2(9Z,12Z)/20:3(8Z,11Z,14Z)/0:0) => Coenzyme A + TG(18:2(9Z,12Z)/20:3(8Z,11Z,14Z)/24:0); catalyst: Diacylglycerol O-acyltransferase (Dgat1)

Linked pathways:
Glycolysis via Dihydroxyacetone phosphate

Proteins:
Glycerol-3-phosphate dehydrogenase [NAD(+)] (Gpd1l, D3ZAP9); Glycerol-3-phosphate acyltransferase 2, mitochondrial (Gpat2, D3ZI76); 1-acylglycerol-3-phosphate O-acyltransferase 1; Lipin 2; Diacylglycerol O-acyltransferase 1 (Dgat1, Q9ERM3)

Metabolites:
Coenzyme A; DG(18:2(9Z,12Z)/20:3(8Z,11Z,14Z)/0:0); Dihomo-gamma-Linolenoyl-CoA; Dihydroxyacetone phosphate; Glycerol 3-phosphate; Hydrogen Ion; LPA(18:2(9Z,12Z)/0:0); Linoleoyl-CoA; NAD; NADH; PA(18:2(9Z,12Z)/20:3(8Z,11Z,14Z)); Phosphate; TG(18:2(9Z,12Z)/20:3(8Z,11Z,14Z)/24:0); Tetracosanoyl-CoA; Water